Path2Models BMID000000142043: Fatty acid degradation
Organism: Chlamydophila pneumoniae AR39
1 reaction and 1 gene.
The model assigns no subsystems; reactions are grouped by the KEGG pathway of their KEGG reaction, so a group may be only a fragment of its pathway. Arrows are two-way because the pipeline did not curate directions.

1. Long-chain-fatty-acid:[acyl-carrier-protein] ligase (AMP-forming) (MNXR59248_i), EC 6.2.1.20
   ATP + oleate + holo-[acyl-carrier protein] <-> diphosphate(3-) + AMP + acyl-[acyl-carrier protein]  (intracellular)
   Genes: MetaCyc_GI7B_974_MONOMER
   KEGG R01406